Tryptophan metabolism in Clostridium paraputrificum AGR2156
Subsystem of AGORA 1.03 Clostridium paraputrificum AGR2156, a genome-scale metabolic model of Clostridium paraputrificum AGR2156. It holds 9 reactions and 11 genes.

1. Acetyl Coenzyme A C-Acetyltransferase (ACACT1r), EC 2.3.1.9
   2 Acetyl-CoA <-> Acetoacetyl-CoA + CoA  (cytosol)
   Genes: g.208693.CDS.610

2. anthranilate synthase (ANS), EC 4.1.3.27
   chorismate + L-glutamine -> anthranilate + L-glutamate(1-) + H+ + pyruvate  (cytosol)
   Genes: g.208693.CDS.2627 and g.208693.CDS.2824

3. anthranilate phosphoribosyltransferase (ANPRT), EC 2.4.2.18
   anthranilate + 5-Phospho-alpha-D-ribose 1-diphosphate -> Diphosphate + N-(5-Phospho-D-ribosyl)anthranilate  (cytosol)
   Genes: g.208693.CDS.2899

4. phosphoribosylanthranilate isomerase (PRAI), EC 5.3.1.24
   N-(5-Phospho-D-ribosyl)anthranilate <-> 1-(2-Carboxyphenylamino)-1-deoxy-D-ribulose 5-phosphate  (cytosol)
   Genes: g.208693.CDS.2016

5. indole-3-glycerol-phosphate synthase (IGPS), EC 4.1.1.48
   1-(2-Carboxyphenylamino)-1-deoxy-D-ribulose 5-phosphate + H+ -> C-(3-Indolyl)-glycerol 3-phosphate + CO2 + H2O  (cytosol)
   Genes: g.208693.CDS.2052

6. tryptophan synthase (indoleglycerol phosphate) (TRPS1), EC 4.2.1.20
   C-(3-Indolyl)-glycerol 3-phosphate + L-serine -> Glyceraldehyde 3-phosphate + H2O + L-tryptophan  (cytosol)
   Genes: ((g.208693.CDS.1386 or g.208693.CDS.1392 or g.208693.CDS.2559) and g.208693.CDS.2469) or g.208693.CDS.210

7. tryptophan synthase (indoleglycerol phosphate) (TRPS3), EC 4.1.2.8, 4.2.1.20
   C-(3-Indolyl)-glycerol 3-phosphate -> Glyceraldehyde 3-phosphate + Indole  (cytosol)
   Genes: ((g.208693.CDS.1392 or g.208693.CDS.2559 or g.208693.CDS.1386) and g.208693.CDS.2469) or g.208693.CDS.210

8. tryptophan synthase (indole) (TRPS2), EC 4.2.1.122, 4.2.1.20
   Indole + L-serine -> H2O + L-tryptophan  (cytosol)
   Genes: (g.208693.CDS.2469 and (g.208693.CDS.1392 or g.208693.CDS.2559 or g.208693.CDS.1386)) or g.208693.CDS.210

9. anthranilate synthase 2 (ANS2), EC 4.1.3.27
   chorismate + Ammonium -> anthranilate + H2O + H+ + pyruvate  (cytosol)
   Genes: g.208693.CDS.2824 and g.208693.CDS.2627

Genes: g.208693.CDS.610, g.208693.CDS.2899, g.208693.CDS.2627, g.208693.CDS.2824, g.208693.CDS.2052, g.208693.CDS.2016, g.208693.CDS.1386, g.208693.CDS.1392, g.208693.CDS.2559, g.208693.CDS.2469, g.208693.CDS.210